Pyrimidine metabolism in Massilibacterium senegalense mt8
Subsystem of EMBL GEMs Massilibacterium senegalense mt8, a genome-scale metabolic model of Massilibacterium senegalense mt8. It holds 3 reactions and 3 genes.
The model file names no subsystems; reactions are grouped by the subsystem or pathway that their identifiers have in BiGG, VMH, KEGG or MetaCyc, so a group may be only a fragment of its pathway.

- DCMP + H+ + H2O ⇌ DUMP + Ammonium in the cytosol. DCMP deaminase (EC 3.5.4.12), encoded by WP_062198753.1.
- CTP + H+ + H2O → Ammonium + UTP in the cytosol. DCTP deaminase (EC 3.5.4.13), encoded by WP_062197666.1.
- Cytosine + Alpha-D-Ribose 1-phosphate → Cytidine + Phosphate in the cytosol. Pyrimidine-nucleoside phosphorylase (cytosine) (EC 2.4.2.2), encoded by WP_062198425.1.

Genes: WP_062198753.1, WP_062197666.1, WP_062198425.1